2702.463 (emmamglass/bacterialvaginosis_interactions): Terpenoid backbone biosynthesis
Organism: Gardnerella vaginalis
9 reactions and 6 genes.
The model file names no subsystems; reactions are grouped by the subsystem or pathway that their identifiers have in BiGG, VMH, KEGG or MetaCyc, so a group may be only a fragment of its pathway.
Gene identifiers with a prefix, such as tfr:BR63_04245, appear to be sequence matches in KEGG and can belong to other species.

- 1-Hydroxy-2-methyl-2-butenyl 4-diphosphate + NADH + H+ → DMAPP + H2O + NAD in the cytosol. (E)-4-hydroxy-3-methylbut-2-en-1-yl diphosphate reductase (EC 1.17.1.2), encoded by tfr:BR63_04245.
- Isopentenyldiphosphate + DMAPP → PPi + H+ + Geranyldiphosphate in the cytosol. (2E,6E)-farnesyl diphosphate synthetase (EC 2.5.1.1), encoded by gvg:HMPREF0421_20604.
- Geranyldiphosphate + Isopentenyldiphosphate → Farnesyldiphosphate + PPi + H+ in the cytosol. (2E,6E)-farnesyl diphosphate synthase (EC 2.5.1.10), encoded by gvg:HMPREF0421_20604.
- Isopentenyldiphosphate + Farnesyldiphosphate → Geranylgeranyl diphosphate + PPi + H+ in the cytosol. Trans,Trans-Farnesyl-Diphosphate:Isopentenyl-Diphosphate Farnesyltranstransferase (EC 2.5.1.29), encoded by gvg:HMPREF0421_20604.
- Isopentenyldiphosphate ⇌ DMAPP in the cytosol. Isopentenylpyrophosphate Isomerase (EC 5.3.3.2), encoded by gvg:HMPREF0421_21151.
- NADPH + H+ + 1-Hydroxy-2-methyl-2-butenyl 4-diphosphate → H2O + NADP + Isopentenyldiphosphate in the cytosol. (E)-4-hydroxy-3-methylbut-2-en-1-yl diphosphate reductase (EC 1.17.1.2), encoded by tfr:BR63_04245.
- 7 Isopentenyldiphosphate + trans,trans,cis-Geranylgeranyl diphosphate → Bactoprenyl diphosphate + 7 PPi + 7 H+ in the cytosol. Di-Trans,Poly-Cis-Decaprenyl-Diphosphate:Isopentenyl-Diphosphate (EC 2.5.1.31), encoded by gvg:HMPREF0421_20508.
- 5-diphosphomevalonate + ATP → Isopentenyldiphosphate + ADP + Phosphate + CO2 in the cytosol. Atp:(R)-5-Diphosphomevalonate Carboxy-Lyase (Adding Atp; Isopentenyl-Diphosphate-Forming) (EC 4.1.1.33), encoded by gvh:HMPREF9231_0384.
- Mevalonic acid + 2 NAD + CoA ⇌ 2 NADH + 2 H+ + HMG-CoA in the cytosol. Hydroxymethylglutaryl-Coa Reductase (EC 1.1.1.88), encoded by gvg:HMPREF0421_21108.